Fatty acid synthesis in Edwardsiella tarda NBRC 105688
Subsystem of AGORA2 Edwardsiella tarda NBRC 105688, a genome-scale metabolic model of Edwardsiella tarda NBRC 105688, version 2.01. It holds 106 reactions and 7 genes.

reaction | equation | compartment | EC | gene rule | PMID
Fatty-Acid- Coenzyme A Ligase (Tetradecanoate) | ATP + CoA + tetradecanoate (n-C14:0) -> AMP + Diphosphate + Tetradecanoyl-CoA (n-C14:0CoA) | cytosol | 6.2.1.3 | fadD or ET1_RS06770 or ET1_RS01340 | -
C160 Fatty Acid Activation | ATP + CoA + Hexadecanoate (n-C16:0) -> AMP + Palmitoyl-CoA (n-C16:0CoA) + Diphosphate | cytosol | 6.2.1.3 | ET1_RS06770 or fadD or ET1_RS01340 | -
Fatty-Acid- Coenzyme A Ligase (Hexadecenoate) | ATP + CoA + Hexadecenoate (n-C16:1) <-> AMP + Hexadecenoyl-CoA (n-C16:1CoA) + Diphosphate | cytosol | - | ET1_RS01340 or ET1_RS06770 or fadD | -
C180 Fatty Acid Activation | ATP + CoA + octadecanoate (n-C18:0) -> AMP + Diphosphate + Stearoyl-CoA (n-C18:0CoA) | cytosol | 6.2.1.3 | fadD or ET1_RS06770 or ET1_RS01340 | -
C181 Fatty Acid Activation | ATP + CoA + octadecenoate (n-C18:1) -> AMP + Octadecenoyl-CoA (n-C18:1CoA) + Diphosphate | cytosol | 6.2.1.3 | ET1_RS01340 or ET1_RS06770 or fadD | -
fatty-acid--CoA ligase (ANTEISO15) | ATP + CoA + Fatty acid (Anteiso-C15:0) <-> fa4coa,Anteiso-C15:0 CoA Anteisopentadecanoyl-CoA + AMP + Diphosphate | cytosol | 6.2.1.3 | ET1_RS06770 or fadD or ET1_RS01340 | -
fatty-acid--CoA ligase (ANTEISO17) | ATP + CoA + Fatty acid (Anteiso-C17:0) <-> fa12coa,Anteiso-C17:0 CoA Anteisoheptadecanoyl-CoA + AMP + Diphosphate | cytosol | 6.2.1.3 | ET1_RS01340 or fadD or ET1_RS06770 | -
fatty-acid--CoA ligase (ISO14) | ATP + CoA + Fatty acid (Iso-C14:0) <-> AMP + fa1coa,Iso-C14:0 CoA Isotetradecanoyl-CoA + Diphosphate | cytosol | 6.2.1.3 | ET1_RS06770 or fadD or ET1_RS01340 | -
fatty-acid--CoA ligase (ISO15) | ATP + CoA + Fatty acid (Iso-C15:0) <-> AMP + fa3coa,Iso-C15:0 CoA Isopentadecanoyl-CoA + Diphosphate | cytosol | 6.2.1.3 | ET1_RS06770 or fadD or ET1_RS01340 | -
fatty-acid--CoA ligase (ISO16) | ATP + CoA + Fatty acid (iso-C16:0) <-> AMP + fa6coa,Iso-C16:0 CoA Isohexadecanoyl-CoA + Diphosphate | cytosol | 6.2.1.3 | ET1_RS01340 or ET1_RS06770 or fadD | -
fatty-acid--CoA ligase (ISO17) | ATP + CoA + Fatty acid (Iso-C17:0) <-> AMP + fa11coa, Iso-C17:0 CoA Isoheptadecanoyl-CoA + Diphosphate | cytosol | 6.2.1.3 | ET1_RS01340 or ET1_RS06770 or fadD | -
3-hydroxyacyl-CoA dehydrogenase (acetoacetyl-CoA) | Acetoacetyl-CoA + H+ + NADH <-> (S)-3-hydroxybutanoyl-CoA(4-) + NAD+ | cytosol | 1.1.1.35 | - | -
3-hydroxyacyl-CoA dehydratase (3-hydroxybutanoyl-CoA) | (S)-3-hydroxybutanoyl-CoA(4-) <-> crotonoyl-CoA(4-) + H2O | cytosol | 4.2.1.17 | - | -
3-hydroxyacyl-[acyl-carrier-protein] dehydratase (n-C10:0) | (R)-3-Hydroxydecanoyl-[acyl-carrier protein] -> H2O + trans-Dec-2-enoyl-[acyl-carrier protein] | cytosol | 4.2.1.59 | - | -
enoyl-[acyl-carrier-protein] reductase (NADH) (n-C10:0) | H+ + NADH + trans-Dec-2-enoyl-[acyl-carrier protein] -> Decanoyl-ACP (n-C10:0ACP) + NAD+ | cytosol | 1.3.1.9 | - | -
3-oxoacyl-[acyl-carrier-protein] synthase (n-C12:0) | Decanoyl-ACP (n-C10:0ACP) + H+ + Malonyl-[acyl-carrier protein] -> 3-Oxododecanoyl-[acyl-carrier protein] + acyl carrier protein + CO2 | cytosol | 2.3.1.41 | (ET1_RS03210 and ET1_RS03190) or ET1_RS05610 | -
3-oxoacyl-[acyl-carrier-protein] reductase (n-C12:0) | 3-Oxododecanoyl-[acyl-carrier protein] + H+ + NADPH <-> (R)-3-Hydroxydodecanoyl-[acyl-carrier protein] + NADP+ | cytosol | 1.1.1.100 | ET1_RS03200 | -
3-hydroxyacyl-[acyl-carrier-protein] dehydratase (n-C12:0) | (R)-3-Hydroxydodecanoyl-[acyl-carrier protein] -> H2O + trans-Dodec-2-enoyl-[acyl-carrier protein] | cytosol | 4.2.1.59 | - | -
enoyl-[acyl-carrier-protein] reductase (NADH) (n-C12:0) | H+ + NADH + trans-Dodec-2-enoyl-[acyl-carrier protein] -> Dodecanoyl-ACP (n-C12:0ACP) + NAD+ | cytosol | 1.3.1.9 | - | -
3-oxoacyl-[acyl-carrier-protein] synthase (n-C14:0) | Dodecanoyl-ACP (n-C12:0ACP) + H+ + Malonyl-[acyl-carrier protein] -> 3-Oxotetradecanoyl-[acyl-carrier protein] + acyl carrier protein + CO2 | cytosol | 2.3.1.41 | (ET1_RS03210 and ET1_RS03190) or ET1_RS05610 | -
3-oxoacyl-[acyl-carrier-protein] reductase (n-C14:0) | 3-Oxotetradecanoyl-[acyl-carrier protein] + H+ + NADPH <-> (R)-3-Hydroxytetradecanoyl-[acyl-carrier protein] + NADP+ | cytosol | 1.1.1.100 | ET1_RS03200 | -
3-hydroxyacyl-[acyl-carrier-protein] dehydratase (n-C14:0) | (R)-3-Hydroxytetradecanoyl-[acyl-carrier protein] -> H2O + trans-Tetradec-2-enoyl-[acyl-carrier protein] | cytosol | 4.2.1.59 | - | -
enoyl-[acyl-carrier-protein] reductase (NADH) (n-C14:0) | H+ + NADH + trans-Tetradec-2-enoyl-[acyl-carrier protein] -> Myristoyl-ACP (n-C14:0ACP) + NAD+ | cytosol | 1.3.1.9 | - | -
3-oxoacyl-[acyl-carrier-protein] synthase (n-C16:0) | H+ + Malonyl-[acyl-carrier protein] + Myristoyl-ACP (n-C14:0ACP) -> 3-Oxohexadecanoyl-[acyl-carrier protein] + acyl carrier protein + CO2 | cytosol | 2.3.1.41 | (ET1_RS03210 and ET1_RS03190) or ET1_RS05610 | -
3-oxoacyl-[acyl-carrier-protein] reductase (n-C16:0) | 3-Oxohexadecanoyl-[acyl-carrier protein] + H+ + NADPH <-> R-3-hydroxypalmitoyl-[acyl-carrier protein] + NADP+ | cytosol | 1.1.1.100 | ET1_RS03200 | -
3-hydroxyacyl-[acyl-carrier-protein] dehydratase (n-C16:0) | R-3-hydroxypalmitoyl-[acyl-carrier protein] -> H2O + trans-Hexadec-2-enoyl-[acyl-carrier protein] | cytosol | 4.2.1.59 | - | -
enoyl-[acyl-carrier-protein] reductase (NADH) (n-C16:0) | H+ + NADH + trans-Hexadec-2-enoyl-[acyl-carrier protein] -> NAD+ + Palmitoyl-ACP (n-C16:0ACP) | cytosol | 1.3.1.9 | - | -
3-oxoacyl-[acyl-carrier-protein] synthase (n-C18:0) | H+ + Malonyl-[acyl-carrier protein] + Palmitoyl-ACP (n-C16:0ACP) -> 3-Oxooctadecanoyl-[acyl-carrier protein] + acyl carrier protein + CO2 | cytosol | 2.3.1.41 | ET1_RS03190 and ET1_RS03210 | -
3-oxoacyl-[acyl-carrier-protein] reductase (n-C18:0) | 3-Oxooctadecanoyl-[acyl-carrier protein] + H+ + NADPH <-> (R)-3-Hydroxyoctadecanoyl-[acyl-carrier protein] + NADP+ | cytosol | 1.1.1.100 | ET1_RS03200 | -
3-hydroxyacyl-[acyl-carrier-protein] dehydratase (n-C18:0) | (R)-3-Hydroxyoctadecanoyl-[acyl-carrier protein] -> H2O + trans-octadec-2-enoyl-[acyl-carrier protein] | cytosol | 4.2.1.59 | - | -
enoyl-[acyl-carrier-protein] reductase (NADH) (n-C18:0) | H+ + NADH + trans-octadec-2-enoyl-[acyl-carrier protein] -> NAD+ + Octadecanoyl-ACP (n-C18:0ACP) | cytosol | 1.3.1.9 | - | -
Fatty-acyl-ACP synthase (n-C14:0ACP), reversed | acyl carrier protein + CO2 + H2O + Myristoyl-ACP (n-C14:0ACP) + 2 NADP+ -> Dodecanoyl-ACP (n-C12:0ACP) + 3 H+ + Malonyl-[acyl-carrier protein] + 2 NADPH | cytosol | - | - | -
3-oxoacyl-[acyl-carrier-protein] synthase (n-C10:0) | H+ + Malonyl-[acyl-carrier protein] + Octanoyl-ACP (n-C8:0ACP) -> 3-Oxodecanoyl-[acyl-carrier protein] + acyl carrier protein + CO2 | cytosol | 2.3.1.41 | (ET1_RS03210 and ET1_RS03190) or ET1_RS05610 | -
3-oxoacyl-[acyl-carrier-protein] reductase (n-C10:0) | 3-Oxodecanoyl-[acyl-carrier protein] + H+ + NADPH <-> (R)-3-Hydroxydecanoyl-[acyl-carrier protein] + NADP+ | cytosol | 1.1.1.100 | ET1_RS03200 | -
10-methyl-undecanoyl-ACPmalonyl-[acyl-carrier-protein] C-acyltransferase (decarboxylating) | 10-methyl-undecanoyl-ACP + H+ + Malonyl-[acyl-carrier protein] -> 12-methyl-3-oxo-tridecanoyl-ACP + acyl carrier protein + CO2 | cytosol | 2.3.1.41 | ET1_RS03190 and ET1_RS03210 | -
12-methyl-3-oxo-tridecanoyl-ACPNADP+ oxidoreductase | 12-methyl-3-oxo-tridecanoyl-ACP + H+ + NADPH <-> 12-methyl-3-hydroxy-tridecanoyl-ACP + NADP+ | cytosol | 1.1.1.100 | ET1_RS03200 | -
10-methyl-dodecanoyl-ACPmalonyl-[acyl-carrier-protein] C-acyltransferase (decarboxylating) | 10-methyl-dodecanoyl-ACP + H+ + Malonyl-[acyl-carrier protein] -> 12-methyl-3-oxo-tetra-decanoyl-ACP + acyl carrier protein + CO2 | cytosol | 2.3.1.41 | ET1_RS03190 and ET1_RS03210 | -
12-methyl-3-oxo-tetra-decanoyl-ACPNADP+ oxidoreductase | 12-methyl-3-oxo-tetra-decanoyl-ACP + H+ + NADPH <-> 12-methyl-3-hydroxy-tetra-decanoyl-ACP + NADP+ | cytosol | 1.1.1.100 | ET1_RS03200 | -
12-methyl-3-hydroxy-tetra-decanoyl-ACP hydro-lyase | 12-methyl-3-hydroxy-tetra-decanoyl-ACP -> 12-methyl-trans-tetra-dec-2-enoyl-ACP + H2O | cytosol | 4.2.1.59 | - | -
12mtmrs2eACP[c][e]:nad[c]P+ oxidoreductase (A-specific) | 12-methyl-trans-tetra-dec-2-enoyl-ACP + H+ + NADPH -> 12-methyl-tetra-decanoyl-ACP + NADP+ | cytosol | 1.3.1.10 | - | -
12-methyl-tetra-decanoyl-ACPmalonyl-[acyl-carrier-protein] C-acyltransferase (decarboxylating) | 12-methyl-tetra-decanoyl-ACP + H+ + Malonyl-[acyl-carrier protein] -> 14-methyl-3-oxo-hexa-decanoyl-ACP + acyl carrier protein + CO2 | cytosol | 2.3.1.41 | ET1_RS03210 and ET1_RS03190 | -
14-methyl-3-oxo-hexa-decanoyl-ACPNADP+ oxidoreductase | 14-methyl-3-oxo-hexa-decanoyl-ACP + H+ + NADPH <-> 14-methyl-3-hydroxy-hexa-decanoyl-ACP + NADP+ | cytosol | 1.1.1.100 | ET1_RS03200 | -
14-methyl-3-hydroxy-hexa-decanoyl-ACP hydro-lyase | 14-methyl-3-hydroxy-hexa-decanoyl-ACP -> 14-methyl-trans-hexa-dec-2-enoyl-ACP + H2O | cytosol | 4.2.1.59 | - | -
14mtpalm2eACP[c][e]:nad[c]P+ oxidoreductase (A-specific) | 14-methyl-trans-hexa-dec-2-enoyl-ACP + H+ + NADPH -> 14-methyl-hexa-decanoyl-ACP + NADP+ | cytosol | 1.3.1.10 | - | -
11-methyl-dodecanoyl-ACPmalonyl-[acyl-carrier-protein] C-acyltransferase (decarboxylating) | 11-methyl-dodecanoyl-ACP + H+ + Malonyl-[acyl-carrier protein] -> 13-methyl-3-oxo-tetra-decanoyl-ACP + acyl carrier protein + CO2 | cytosol | 2.3.1.41 | ET1_RS03210 and ET1_RS03190 | -
13-methyl-3-oxo-tetra-decanoyl-ACPNADP+ oxidoreductase | 13-methyl-3-oxo-tetra-decanoyl-ACP + H+ + NADPH <-> 13-methyl-3-hydroxy-tetra-decanoyl-ACP + NADP+ | cytosol | 1.1.1.100 | ET1_RS03200 | -
13-methyl-3-hydroxy-tetra-decanoyl-ACP hydro-lyase | 13-methyl-3-hydroxy-tetra-decanoyl-ACP -> 13-methyl-trans-tetra-dec-2-enoyl-ACP + H2O | cytosol | 4.2.1.59 | - | -
13mtmrs2eACP[c][e]:nad[c]P+ oxidoreductase (A-specific) | 13-methyl-trans-tetra-dec-2-enoyl-ACP + H+ + NADPH -> 13-methyl-tetra-decanoyl-ACP + NADP+ | cytosol | 1.3.1.10 | - | -
13-methyl-tetra-decanoyl-ACPmalonyl-[acyl-carrier-protein] C-acyltransferase (decarboxylating) | 13-methyl-tetra-decanoyl-ACP + H+ + Malonyl-[acyl-carrier protein] -> 15-methyl-3-oxo-hexa-decanoyl-ACP + acyl carrier protein + CO2 | cytosol | 2.3.1.41 | ET1_RS03210 and ET1_RS03190 | -
15-methyl-3-oxo-hexa-decanoyl-ACPNADP+ oxidoreductase | 15-methyl-3-oxo-hexa-decanoyl-ACP + H+ + NADPH <-> 15-methyl-3-hydroxy-hexa-decanoyl-ACP + NADP+ | cytosol | 1.1.1.100 | ET1_RS03200 | -
15-methyl-3-hydroxy-hexa-decanoyl-ACP hydro-lyase | 15-methyl-3-hydroxy-hexa-decanoyl-ACP -> 15-methyl-trans-hexa-dec-2-enoyl-ACP + H2O | cytosol | 4.2.1.59 | - | -
15mtpalm2eACP[c][e]:nad[c]P+ oxidoreductase (A-specific) | 15-methyl-trans-hexa-dec-2-enoyl-ACP + H+ + NADPH -> 15-methyl-hexa-decanoyl-ACP + NADP+ | cytosol | 1.3.1.10 | - | -
12-methyl-tridecanoyl-ACPmalonyl-[acyl-carrier-protein] C-acyltransferase (decarboxylating) | 12-methyl-tridecanoyl-ACP + H+ + Malonyl-[acyl-carrier protein] -> 14-methyl-3-oxo-pentadecanoyl-ACP + acyl carrier protein + CO2 | cytosol | 2.3.1.41 | ET1_RS03210 and ET1_RS03190 | -
14-methyl-3-oxo-pentadecanoyl-ACPNADP+ oxidoreductase | 14-methyl-3-oxo-pentadecanoyl-ACP + H+ + NADPH <-> 14-methyl-3-hydroxy-pentadecanoyl-ACP + NADP+ | cytosol | 1.1.1.100 | ET1_RS03200 | -
2-methylpropionyl-ACPmalonyl-[acyl-carrier-protein] C-acyltransferase (decarboxylating) | 2-methylpropionyl-ACP,isobutyryl-ACP + H+ + Malonyl-[acyl-carrier protein] -> 4-methyl-3-oxo-pentanoyl-ACP + acyl carrier protein + CO2 | cytosol | 2.3.1.41 | ET1_RS03210 and ET1_RS03190 | -
4-methyl-3-oxo-pentanoyl-ACPNADP+ oxidoreductase | 4-methyl-3-oxo-pentanoyl-ACP + H+ + NADPH <-> 4-methyl-3-hydroxy-pentanoyl-ACP + NADP+ | cytosol | 1.1.1.100 | ET1_RS03200 | -
3-methylbutanoyl-ACPmalonyl-[acyl-carrier-protein] C-acyltransferase (decarboxylating) | 3-methylbutanoyl-ACP,isovaleryl-ACP + H+ + Malonyl-[acyl-carrier protein] -> 5-methyl-3-oxo-hexanoyl-ACP + acyl carrier protein + CO2 | cytosol | 2.3.1.41 | ET1_RS03210 and ET1_RS03190 | -
5-methyl-3-oxo-hexanoyl-ACPNADP+ oxidoreductase | 5-methyl-3-oxo-hexanoyl-ACP + H+ + NADPH <-> 5-methyl-3-hydroxy-hexanoyl-ACP + NADP+ | cytosol | 1.1.1.100 | ET1_RS03200 | -
5-methyl-3-hydroxy-hexanoyl-ACP hydro-lyase | 5-methyl-3-hydroxy-hexanoyl-ACP -> 5-methyl-trans-hex-2-enoyl-ACP + H2O | cytosol | 4.2.1.59 | - | -
5mthex2eACP[c][e]:nad[c]P+ oxidoreductase (A-specific) | 5-methyl-trans-hex-2-enoyl-ACP + H+ + NADPH -> 5-methyl-hexanoyl-ACP + NADP+ | cytosol | 1.3.1.10 | - | -
5-methyl-hexanoyl-ACPmalonyl-[acyl-carrier-protein] C-acyltransferase (decarboxylating) | 5-methyl-hexanoyl-ACP + H+ + Malonyl-[acyl-carrier protein] -> 7-methyl-3-oxo-octanoyl-ACP + acyl carrier protein + CO2 | cytosol | 2.3.1.41 | ET1_RS03210 and ET1_RS03190 | -
7-methyl-3-oxo-octanoyl-ACPNADP+ oxidoreductase | 7-methyl-3-oxo-octanoyl-ACP + H+ + NADPH <-> 7-methyl-3-hydroxy-octanoyl-ACP + NADP+ | cytosol | 1.1.1.100 | ET1_RS03200 | -
7-methyl-3-hydroxy-octanoyl-ACP hydro-lyase | 7-methyl-3-hydroxy-octanoyl-ACP -> 7-methyl-trans-oct-2-enoyl-ACP + H2O | cytosol | 4.2.1.59 | - | -
7-methyl-trans-oct-2-enoyl-ACPNAD+ oxidoreductase (A-specific) | 7-methyl-trans-oct-2-enoyl-ACP + H+ + NADH -> 7-methyl-octanoyl-ACP + NAD+ | cytosol | 1.3.1.9 | - | -
7-methyl-octanoyl-ACPmalonyl-[acyl-carrier-protein] C-acyltransferase (decarboxylating) | 7-methyl-octanoyl-ACP + H+ + Malonyl-[acyl-carrier protein] -> 9-methyl-3-oxo-decanoyl-ACP + acyl carrier protein + CO2 | cytosol | 2.3.1.41 | ET1_RS03190 and ET1_RS03210 | -
9-methyl-3-oxo-decanoyl-ACPNADP+ oxidoreductase | 9-methyl-3-oxo-decanoyl-ACP + H+ + NADPH <-> 9-methyl-3-hydroxy-decanoyl-ACP + NADP+ | cytosol | 1.1.1.100 | ET1_RS03200 | -
9-methyl-3-hydroxy-decanoyl-ACP hydro-lyase | 9-methyl-3-hydroxy-decanoyl-ACP -> 9-methyl-trans-dec-2-enoyl-ACP + H2O | cytosol | 4.2.1.59 | - | -
9-methyl-trans-dec-2-enoyl-ACPNAD+ oxidoreductase (A-specific) | 9-methyl-trans-dec-2-enoyl-ACP + H+ + NADH -> 9-methyl-decanoyl-ACP + NAD+ | cytosol | 1.3.1.9 | - | -
9-methyl-decanoyl-ACPmalonyl-[acyl-carrier-protein] C-acyltransferase (decarboxylating) | 9-methyl-decanoyl-ACP + H+ + Malonyl-[acyl-carrier protein] -> 11-methyl-3-oxo-dodecanoyl-ACP + acyl carrier protein + CO2 | cytosol | 2.3.1.41 | ET1_RS03210 and ET1_RS03190 | -
11-methyl-3-oxo-dodecanoyl-ACPNADP+ oxidoreductase | 11-methyl-3-oxo-dodecanoyl-ACP + H+ + NADPH <-> 11-methyl-3-hydroxy-dodecanoyl-ACP + NADP+ | cytosol | 1.1.1.100 | ET1_RS03200 | -
11-methyl-3-hydroxy-dodecanoyl-ACP hydro-lyase | 11-methyl-3-hydroxy-dodecanoyl-ACP -> 11-methyl-trans-dodec-2-enoyl-ACP + H2O | cytosol | 4.2.1.59 | - | -
11mtddec2eACP[c][e]:nad[c]P+ oxidoreductase (A-specific) | 11-methyl-trans-dodec-2-enoyl-ACP + H+ + NADPH -> 11-methyl-dodecanoyl-ACP + NADP+ | cytosol | 1.3.1.10 | - | -
4-methyl-3-oxo-hexanoyl-ACPmalonyl-[acyl-carrier-protein] C-acyltransferase (decarboxylating) | 2-methylbutanoyl-ACP,2-methylbutyryl-ACP + H+ + Malonyl-[acyl-carrier protein] -> 4-methyl-3-oxo-hexanoyl-ACP + acyl carrier protein + CO2 | cytosol | 2.3.1.41 | ET1_RS03210 and ET1_RS03190 | -
4-methyl-3-oxo-hexanoyl-ACPNADP+ oxidoreductase | 4-methyl-3-oxo-hexanoyl-ACP + H+ + NADPH <-> 4-methyl-3-hydroxy-hexanoyl-ACP + NADP+ | cytosol | 1.1.1.100 | ET1_RS03200 | -
4-methyl-3-hydroxy-hexanoyl-ACP hydro-lyase | 4-methyl-3-hydroxy-hexanoyl-ACP -> 4-methyl-trans-hex-2-enoyl-ACP + H2O | cytosol | 4.2.1.59 | - | -
4-methyl-trans-hex-2-enoyl-ACPNAD+ oxidoreductase (A-specific) | 4-methyl-trans-hex-2-enoyl-ACP + H+ + NADH -> 4-methyl-hexanoyl-ACP + NAD+ | cytosol | 1.3.1.9 | - | -
4-methyl-hexanoyl-ACPmalonyl-[acyl-carrier-protein] C-acyltransferase (decarboxylating) | 4-methyl-hexanoyl-ACP + H+ + Malonyl-[acyl-carrier protein] -> 6-methyl-3-oxo-octanoyl-ACP + acyl carrier protein + CO2 | cytosol | 2.3.1.41 | ET1_RS03190 and ET1_RS03210 | -
6-methyl-3-oxo-octanoyl-ACPNADP+ oxidoreductase | 6-methyl-3-oxo-octanoyl-ACP + H+ + NADPH <-> 6-methyl-3-hydroxy-octanoyl-ACP + NADP+ | cytosol | 1.1.1.100 | ET1_RS03200 | -
6-methyl-3-hydroxy-octanoyl-ACP hydro-lyase | 6-methyl-3-hydroxy-octanoyl-ACP -> 6-methyl-trans-oct-2-enoyl-ACP + H2O | cytosol | 4.2.1.59 | - | -
6-methyl-trans-oct-2-enoyl-ACPNAD+ oxidoreductase (A-specific) | 6-methyl-trans-oct-2-enoyl-ACP + H+ + NADH -> 6-methyl-octanoyl-ACP + NAD+ | cytosol | 1.3.1.9 | - | -
6-methyl-octanoyl-ACPmalonyl-[acyl-carrier-protein] C-acyltransferase (decarboxylating) | 6-methyl-octanoyl-ACP + H+ + Malonyl-[acyl-carrier protein] -> 8-methyl-3-oxo-decanoyl-ACP + acyl carrier protein + CO2 | cytosol | 2.3.1.41 | ET1_RS03190 and ET1_RS03210 | -
8-methyl-3-oxo-decanoyl-ACPNADP+ oxidoreductase | 8-methyl-3-oxo-decanoyl-ACP + H+ + NADPH <-> 8-methyl-3-hydroxy-decanoyl-ACP + NADP+ | cytosol | 1.1.1.100 | ET1_RS03200 | -
8-methyl-3-hydroxy-decanoyl-ACP hydro-lyase | 8-methyl-3-hydroxy-decanoyl-ACP -> 8-methyl-trans-dec-2-enoyl-ACP + H2O | cytosol | 4.2.1.59 | - | -
8-methyl-trans-dec-2-enoyl-ACPNAD+ oxidoreductase (A-specific) | 8-methyl-trans-dec-2-enoyl-ACP + H+ + NADH -> 8-methyl-decanoyl-ACP + NAD+ | cytosol | 1.3.1.9 | - | -
8-methyl-decanoyl-ACPmalonyl-[acyl-carrier-protein] C-acyltransferase (decarboxylating) | 8-methyl-decanoyl-ACP + H+ + Malonyl-[acyl-carrier protein] -> 10-methyl-3-oxo-dodecanoyl-ACP + acyl carrier protein + CO2 | cytosol | 2.3.1.41 | ET1_RS03210 and ET1_RS03190 | -
10-methyl-3-oxo-dodecanoyl-ACPNADP+ oxidoreductase | 10-methyl-3-oxo-dodecanoyl-ACP + H+ + NADPH <-> 10-methyl-3-hydroxy-dodecanoyl-ACP + NADP+ | cytosol | 1.1.1.100 | ET1_RS03200 | -
10-methyl-3-hydroxy-dodecanoyl-ACP hydro-lyase | 10-methyl-3-hydroxy-dodecanoyl-ACP -> 10-methyl-trans-dodec-2-enoyl-ACP + H2O | cytosol | 4.2.1.59 | - | -
10mtddec2eACP[c][e]:nad[c]P+ oxidoreductase (A-specific) | 10-methyl-trans-dodec-2-enoyl-ACP + H+ + NADPH -> 10-methyl-dodecanoyl-ACP + NADP+ | cytosol | 1.3.1.10 | - | -
4-methyl-pentanoyl-ACPmalonyl-[acyl-carrier-protein] C-acyltransferase (decarboxylating) | 4-methyl-pentanoyl-ACP + H+ + Malonyl-[acyl-carrier protein] -> 6-methyl-3-oxo-heptanoyl-ACP + acyl carrier protein + CO2 | cytosol | 2.3.1.41 | ET1_RS03210 and ET1_RS03190 | -
6-methyl-3-oxo-heptanoyl-ACPNADP+ oxidoreductase | 6-methyl-3-oxo-heptanoyl-ACP + H+ + NADPH <-> 6-methyl-3-hydroxy-heptanoyl-ACP + NADP+ | cytosol | 1.1.1.100 | ET1_RS03200 | -
3-oxoacyl-[acyl-carrier-protein] synthase (n-C6:0) | Butyryl-ACP (n-C4:0ACP) + H+ + Malonyl-[acyl-carrier protein] -> 3-Oxohexanoyl-[acyl-carrier protein] + acyl carrier protein + CO2 | cytosol | 2.3.1.41 | (ET1_RS03210 and ET1_RS03190) or ET1_RS05610 | -
3-oxoacyl-[acyl-carrier-protein] reductase (n-C6:0) | 3-Oxohexanoyl-[acyl-carrier protein] + H+ + NADPH <-> (R)-3-Hydroxyhexanoyl-[acyl-carrier protein] + NADP+ | cytosol | 1.1.1.100 | ET1_RS03200 | -
3-hydroxyacyl-[acyl-carrier-protein] dehydratase (n-C6:0) | (R)-3-Hydroxyhexanoyl-[acyl-carrier protein] -> H2O + trans-Hex-2-enoyl-[acyl-carrier protein] | cytosol | 4.2.1.59 | - | -
enoyl-[acyl-carrier-protein] reductase (NADH) (n-C6:0) | H+ + NADH + trans-Hex-2-enoyl-[acyl-carrier protein] -> Hexanoyl-ACP (n-C6:0ACP) + NAD+ | cytosol | 1.3.1.9 | - | -
3-oxoacyl-[acyl-carrier-protein] synthase (n-C8:0) | H+ + Hexanoyl-ACP (n-C6:0ACP) + Malonyl-[acyl-carrier protein] -> 3-Oxooctanoyl-[acyl-carrier protein] + acyl carrier protein + CO2 | cytosol | 2.3.1.41 | (ET1_RS03210 and ET1_RS03190) or ET1_RS05610 | -
3-oxoacyl-[acyl-carrier-protein] reductase (n-C8:0) | 3-Oxooctanoyl-[acyl-carrier protein] + H+ + NADPH <-> (R)-3-Hydroxyoctanoyl-[acyl-carrier protein] + NADP+ | cytosol | 1.1.1.100 | ET1_RS03200 | -
3-hydroxyacyl-[acyl-carrier-protein] dehydratase (n-C8:0) | (R)-3-Hydroxyoctanoyl-[acyl-carrier protein] -> H2O + trans-Oct-2-enoyl-[acyl-carrier protein] | cytosol | 4.2.1.59 | - | -
enoyl-[acyl-carrier-protein] reductase (NADH) (n-C8:0) | H+ + NADH + trans-Oct-2-enoyl-[acyl-carrier protein] -> NAD+ + Octanoyl-ACP (n-C8:0ACP) | cytosol | 1.3.1.9 | - | -
6-methyl-heptanoyl-ACPmalonyl-[acyl-carrier-protein] C-acyltransferase (decarboxylating) | 6-methyl-heptanoyl-ACP + H+ + Malonyl-[acyl-carrier protein] -> 8-methyl-3-oxo-nonanoyl-ACP + acyl carrier protein + CO2 | cytosol | 2.3.1.41 | ET1_RS03210 and ET1_RS03190 | -
8-methyl-3-oxo-nonanoyl-ACPNADP+ oxidoreductase | 8-methyl-3-oxo-nonanoyl-ACP + H+ + NADPH <-> 8-methyl-3-hydroxy-nonanoyl-ACP + NADP+ | cytosol | 1.1.1.100 | ET1_RS03200 | -
8-methyl-nonanoyl-ACPmalonyl-[acyl-carrier-protein] C-acyltransferase (decarboxylating) | 8-methyl-nonanoyl-ACP + H+ + Malonyl-[acyl-carrier protein] -> 10-methyl-3-oxo-undecanoyl-ACP + acyl carrier protein + CO2 | cytosol | 2.3.1.41 | ET1_RS03210 and ET1_RS03190 | -
10-methyl-3-oxo-undecanoyl-ACPNADP+ oxidoreductase | 10-methyl-3-oxo-undecanoyl-ACP + H+ + NADPH <-> 10-methyl-3-hydroxy-undecanoyl-ACP + NADP+ | cytosol | 1.1.1.100 | ET1_RS03200 | -
beta-ketoacyl-ACP synthase | Acetyl-ACP + H+ + Malonyl-[acyl-carrier protein] -> acyl carrier protein + Acetoacetyl-ACP + CO2 | cytosol | 2.3.1.41 | (ET1_RS03190 and ET1_RS03210) or ET1_RS05610 | -
3-oxoacyl-[acyl-carrier-protein] reductase (n-C4:0) | Acetoacetyl-ACP + H+ + NADPH <-> (3R)-3-Hydroxyacyl-[acyl-carrier protein] + NADP+ | cytosol | 1.1.1.100 | ET1_RS03200 | -
3-hydroxyacyl-[acyl-carrier-protein] dehydratase (n-C4:0) | (3R)-3-Hydroxyacyl-[acyl-carrier protein] -> But-2-enoyl-[acyl-carrier protein] + H2O | cytosol | 4.2.1.59 | - | -
enoyl-[acyl-carrier-protein] reductase (NADH) (n-C4:0) | But-2-enoyl-[acyl-carrier protein] + H+ + NADH -> Butyryl-ACP (n-C4:0ACP) + NAD+ | cytosol | 1.3.1.9 | - | -

Genes: ET1_RS03200, ET1_RS03210, ET1_RS03190, ET1_RS05610, fadD, ET1_RS06770, ET1_RS01340